A KEGG organism pathway
Organism: Buttiauxella selenatireducens (Prokaryotes > Bacteria > Enterobacteria > Buttiauxella)
The steps and any description are KEGG's general ones. This genome's genes are matched to them by orthology.
Only part of this genome's gene assignments is listed here. (part 7 of 8)

Further reactions:
- CDP <=> CMP. ATP + CMP <=> ADP + CDP (R00512, EC 2.7.4.25). Catalysed by CMP/dCMP kinase: cmk (RHD99_16500).
- dCTP <=> dUTP. dCTP + H2O <=> dUTP + Ammonia (R02325, EC 3.5.4.13). Catalysed by dCTP deaminase: dcd (RHD99_07935).
- dUDP <=> dUMP. ATP + dUMP <=> ADP + dUDP (R02098, EC 2.7.4.9). Catalysed by dTMP kinase: tmk.
- dUTP <=> UTP. UTP + Formate <=> dUTP + CO2 + H2O (R11635, EC 1.1.98.6). Catalysed by ribonucleoside-triphosphate reductase (formate): nrdD.
- CTP <=> dCTP. CTP + Formate <=> dCTP + CO2 + H2O (R11636, EC 1.1.98.6). Catalysed by ribonucleoside-triphosphate reductase (formate): nrdD.
- Cadaverine <=> 5-Aminopentanal. Cadaverine + H2O + Oxygen <=> 5-Aminopentanal + Ammonia + Hydrogen peroxide (R06740, EC 1.4.3.21). Catalysed by primary-amine oxidase: tynA (RHD99_11635).
- D-Serine <=> Pyruvate. D-Serine <=> Pyruvate + Ammonia (R00221, EC 4.3.1.18). Catalysed by D-serine dehydratase: dsdA (RHD99_00125).
- L-Serine <=> 5,10-Methylenetetrahydromethanopterin. L-Serine + 5,6,7,8-Tetrahydromethanopterin <=> 5,10-Methylenetetrahydromethanopterin + Glycine + H2O (R09099, EC 2.1.2.1). Catalysed by glycine hydroxymethyltransferase: glyA.
- D-Glycerate <=> 2-Hydroxy-3-oxopropanoate. D-Glycerate + NAD+ <=> 2-Hydroxy-3-oxopropanoate + NADH + H+ (R01745, EC 1.1.1.60). Catalysed by 2-hydroxy-3-oxopropionate reductase: garR (RHD99_20880).
- D-Glycerate <=> 2-Hydroxy-3-oxopropanoate. D-Glycerate + NADP+ <=> 2-Hydroxy-3-oxopropanoate + NADPH + H+ (R01747, EC 1.1.1.60). Catalysed by 2-hydroxy-3-oxopropionate reductase: garR.
- Chitobiose <=> N-Acetyl-D-glucosamine. Chitobiose + H2O <=> 2 N-Acetyl-D-glucosamine (R00022, EC 3.2.1.52). Catalysed by beta-N-acetylhexosaminidase: nagZ (RHD99_15235).
- Uroporphyrinogen I <=> Coproporphyrinogen I. Uroporphyrinogen I <=> Coproporphyrinogen I + 4 CO2 (R04972, EC 4.1.1.37). Catalysed by uroporphyrinogen decarboxylase: hemE.
- Heme <=> Heme O. Heme + H2O + trans,trans-Farnesyl diphosphate <=> Heme O + Diphosphate (R07411, EC 2.5.1.141). Catalysed by heme o synthase: cyoE (RHD99_18960).
- Hydroxyproline <=> L-1-Pyrroline-3-hydroxy-5-carboxylate. Hydroxyproline + NAD+ <=> L-1-Pyrroline-3-hydroxy-5-carboxylate + NADH + H+ (R03291, EC 1.5.1.2). Catalysed by pyrroline-5-carboxylate reductase: proC.
- Hydroxyproline <=> L-1-Pyrroline-3-hydroxy-5-carboxylate. Hydroxyproline + NADP+ <=> L-1-Pyrroline-3-hydroxy-5-carboxylate + NADPH + H+ (R03293, EC 1.5.1.2). Catalysed by pyrroline-5-carboxylate reductase: proC.
- alpha-D-Ribose 1-phosphate <=> D-Ribose 5-phosphate (R01057, EC 5.4.2.2). Catalysed by phosphoglucomutase: pgm.
- UMP <=> UTP. UTP + H2O <=> UMP + Diphosphate (R00662, EC 3.6.1.9). Catalysed by nucleoside triphosphate diphosphatase: mazG.
- UMP <=> Uridine. UMP + H2O <=> Uridine + Orthophosphate (R00963, EC 3.1.3.5, 3.1.3.-). Catalysed by 5'/3'-nucleotidase: surE; pyrimidine 5'-nucleotidase: yjjG; 5'-nucleotidase / UDP-sugar diphosphatase: ushA.
- UMP <=> Uracil. UMP + Diphosphate <=> Uracil + 5-Phospho-alpha-D-ribose 1-diphosphate (R00966, EC 2.4.2.9). Catalysed by uracil phosphoribosyltransferase: upp (RHD99_05950).
- UMP <=> Uridine. UTP + Uridine <=> UDP + UMP (R00967). Catalysed by uridine kinase: udk.
- UMP <=> Uridine. GTP + Uridine <=> GDP + UMP (R00968, EC 2.7.1.48). Catalysed by uridine kinase: udk.
- UMP <=> Uridine. ITP + Uridine <=> IDP + UMP (R00970). Catalysed by uridine kinase: udk.
- UMP <=> Uridine. dGTP + Uridine <=> dGDP + UMP (R01880). Catalysed by uridine kinase: udk.
- UMP <=> Uridine. dTTP + Uridine <=> dTDP + UMP (R02097). Catalysed by uridine kinase: udk.
- UMP <=> Uridine. dCTP + Uridine <=> dCDP + UMP (R02327). Catalysed by uridine kinase: udk.
- UMP <=> Uridine. dUTP + Uridine <=> dUDP + UMP (R02332). Catalysed by uridine kinase: udk.
- UMP <=> Uracil. UMP + H2O <=> Uracil + D-Ribose 5-phosphate (R12955, EC 3.2.2.10). Catalysed by pyrimidine/purine-5'-nucleotide nucleosidase: ppnN.
- Riboflavin <=> FMN. FMN + H2O <=> Riboflavin + Orthophosphate (R00548, EC 3.1.3.102, 3.1.3.2). Catalysed by acid phosphatase (class B): aphA (RHD99_22215); FMN hydrolase / 5-amino-6-(5-phospho-D-ribitylamino)uracil phosphatase: yigB.
- Thiamin diphosphate <=> Thiamin monophosphate. Thiamin diphosphate + H2O <=> Thiamin monophosphate + Orthophosphate (R00615, EC 3.6.1.-). Catalysed by ribosome biogenesis GTPase / thiamine phosphate phosphatase: rsgA.
- Thiamin diphosphate <=> Thiamin triphosphate. Thiamin diphosphate + ADP <=> Thiamin triphosphate + AMP (R11319, EC 2.7.4.3). Catalysed by adenylate kinase: adk.
- Inositol 1-phosphate <=> myo-Inositol. Inositol 1-phosphate + H2O <=> myo-Inositol + Orthophosphate (R01185, EC 3.1.3.25). Catalysed by myo-inositol-1(or 4)-monophosphatase: suhB.
- myo-Inositol <=> 2,4,6/3,5-Pentahydroxycyclohexanone. myo-Inositol + NAD+ <=> 2,4,6/3,5-Pentahydroxycyclohexanone + NADH + H+ (R01183, EC 1.1.1.18). Catalysed by myo-inositol 2-dehydrogenase / D-chiro-inositol 1-dehydrogenase: iolG (RHD99_16135).
- 2,4,6/3,5-Pentahydroxycyclohexanone <=> 3D-3,5/4-Trihydroxycyclohexane-1,2-dione. 2,4,6/3,5-Pentahydroxycyclohexanone <=> 3D-3,5/4-Trihydroxycyclohexane-1,2-dione + H2O (R02782, EC 4.2.1.44). Catalysed by inosose dehydratase: iolE (RHD99_16105).
- Menaquinone <=> Menaquinol. Menaquinone + H+ + NADH <=> Menaquinol + NAD+ (R02964, EC 1.6.5.2). Catalysed by NAD(P)H dehydrogenase (quinone): wrbA (RHD99_15775).
- 4-Hydroxybenzoate <=> 3,4-Dihydroxybenzoate. 4-Hydroxybenzoate + Oxygen + NADPH + H+ <=> 3,4-Dihydroxybenzoate + NADP+ + H2O (R01298, EC 1.14.13.2). Catalysed by p-hydroxybenzoate 3-monooxygenase: pobA (RHD99_02920).
- 2-Polyprenyl-6-methoxyphenol <=> 2-Polyprenyl-6-methoxy-1,4-benzoquinone. 2-Polyprenyl-6-methoxyphenol + Oxygen <=> 2-Polyprenyl-6-methoxy-1,4-benzoquinone + H2O (R08773, EC 1.14.13.-). Catalysed by 2-octaprenyl-6-methoxyphenol hydroxylase: ubiH.
- 2-Polyprenyl-6-methoxy-1,4-benzoquinone <=> 2-Polyprenyl-3-methyl-6-methoxy-1,4-benzoquinone. 2-Polyprenyl-6-methoxy-1,4-benzoquinone + S-Adenosyl-L-methionine <=> 2-Polyprenyl-3-methyl-6-methoxy-1,4-benzoquinone + S-Adenosyl-L-homocysteine (R08774). Catalysed by demethylmenaquinone methyltransferase / 2-methoxy-6-polyprenyl-1,4-benzoquinol methylase: ubiE.
- 2-Polyprenyl-3-methyl-6-methoxy-1,4-benzoquinone <=> 2-Polyprenyl-3-methyl-5-hydroxy-6-methoxy-1,4-benzoquinone. 2-Polyprenyl-3-methyl-6-methoxy-1,4-benzoquinone + Reduced acceptor + Oxygen <=> 2-Polyprenyl-3-methyl-5-hydroxy-6-methoxy-1,4-benzoquinone + Acceptor + H2O (R08775, EC 1.14.13.-). Catalysed by 3-demethoxyubiquinol 3-hydroxylase: ubiF.
- Links Ubiquinol and Ubiquinone. 2 Ubiquinol + Oxygen + 4 H+ <=> 2 Ubiquinone + 2 H2O + 4 H+ (R11325, EC 7.1.1.7). Catalysed by cytochrome bd ubiquinol oxidase subunit I: cydA (RHD99_07055); cytochrome bd ubiquinol oxidase subunit II: cydB (RHD99_07060), cydB (RHD99_11435).
- Links Ubiquinol and Ubiquinone. 2 Ubiquinol + Oxygen + 8 H+ <=> 2 Ubiquinone + 2 H2O + 8 H+ (R11335, EC 7.1.1.3). Catalysed by cytochrome o ubiquinol oxidase subunit II: cyoA (RHD99_18940); cytochrome o ubiquinol oxidase subunit I: cyoB (RHD99_18945).
- meso-2,6-Diaminoheptanedioate <=> UDP-N-acetylmuramoyl-L-alanyl-gamma-D-glutamyl-meso-2,6-diaminopimelate. ATP + UDP-N-acetylmuramoyl-L-alanyl-D-glutamate + meso-2,6-Diaminoheptanedioate <=> ADP + Orthophosphate + UDP-N-acetylmuramoyl-L-alanyl-gamma-D-glutamyl-meso-2,6-diaminopimelate (R02788, EC 6.3.2.13). Catalysed by UDP-N-acetylmuramoyl-L-alanyl-D-glutamate--2,6-diaminopimelate ligase: murE (RHD99_20100).
- UDP-N-acetylmuramoyl-L-alanyl-gamma-D-glutamyl-meso-2,6-diaminopimelate <=> UDP-N-acetylmuramoyl-L-alanyl-D-glutamyl-6-carboxy-L-lysyl-D-alanyl-D-alanine. ATP + UDP-N-acetylmuramoyl-L-alanyl-gamma-D-glutamyl-meso-2,6-diaminopimelate + D-Alanyl-D-alanine <=> ADP + Orthophosphate + UDP-N-acetylmuramoyl-L-alanyl-D-glutamyl-6-carboxy-L-lysyl-D-alanyl-D-alanine (R04617, EC 6.3.2.10). Catalysed by UDP-N-acetylmuramoyl-tripeptide--D-alanyl-D-alanine ligase: murF (RHD99_20095).
- UDP-N-acetylmuramoyl-L-alanyl-D-glutamyl-6-carboxy-L-lysyl-D-alanyl-D-alanine <=> Undecaprenyl-diphospho-N-acetylmuramoyl-L-alanyl-D-glutamyl-meso-2,6-diaminopimeloyl-D-alanyl-D-alanine. UDP-N-acetylmuramoyl-L-alanyl-D-glutamyl-6-carboxy-L-lysyl-D-alanyl-D-alanine + di-trans,poly-cis-Undecaprenyl phosphate <=> UMP + Undecaprenyl-diphospho-N-acetylmuramoyl-L-alanyl-D-glutamyl-meso-2,6-diaminopimeloyl-D-alanyl-D-alanine (R05630, EC 2.7.8.13). Catalysed by phospho-N-acetylmuramoyl-pentapeptide-transferase: mraY (RHD99_20090).
- Undecaprenyl-diphospho-N-acetylmuramoyl-L-alanyl-D-glutamyl-meso-2,6-diaminopimeloyl-D-alanyl-D-alanine <=> Undecaprenyl-diphospho-N-acetylmuramoyl-(N-acetylglucosamine)-L-alanyl-D-glutamyl-meso-2,6-diaminopimeloyl-D-alanyl-D-alanine. Undecaprenyl-diphospho-N-acetylmuramoyl-L-alanyl-D-glutamyl-meso-2,6-diaminopimeloyl-D-alanyl-D-alanine + UDP-N-acetyl-alpha-D-glucosamine <=> Undecaprenyl-diphospho-N-acetylmuramoyl-(N-acetylglucosamine)-L-alanyl-D-glutamyl-meso-2,6-diaminopimeloyl-D-alanyl-D-alanine + UDP (R05032, EC 2.4.1.227). Catalysed by UDP-N-acetylglucosamine--N-acetylmuramyl-(pentapeptide) pyrophosphoryl-undecaprenol N-acetylglucosamine transferase: murG (RHD99_20075).
- UDP-glucose <=> D-Glucose 1-phosphate. UDP-glucose + H2O <=> UMP + D-Glucose 1-phosphate (R00287, EC 3.6.1.9). Catalysed by nucleoside triphosphate diphosphatase: mazG.
- Sucrose <=> D-Glucose + D-Fructose. Sucrose + H2O <=> D-Fructose + D-Glucose (R00801, EC 3.2.1.20). Catalysed by alpha-glucosidase: malZ (RHD99_19145).
- alpha,alpha-Trehalose <=> D-Glucose. alpha,alpha-Trehalose + H2O <=> 2 D-Glucose (R00010, EC 3.2.1.28). Catalysed by alpha,alpha-trehalase: treA (RHD99_10360).
- UDP-glucose <=> alpha,alpha'-Trehalose 6-phosphate. UDP-glucose + alpha-D-Glucose 6-phosphate <=> UDP + alpha,alpha'-Trehalose 6-phosphate (R02737, EC 2.4.1.15). Catalysed by trehalose 6-phosphate synthase: otsA (RHD99_09565).
- alpha,alpha'-Trehalose 6-phosphate <=> alpha,alpha-Trehalose. alpha,alpha'-Trehalose 6-phosphate + H2O <=> alpha,alpha-Trehalose + Orthophosphate (R02778, EC 3.1.3.12). Catalysed by trehalose 6-phosphate phosphatase: otsB (RHD99_09560).
- UDP-glucose <=> Cellulose. UDP-glucose + Cellulose <=> UDP + Cellulose (R02889, EC 2.4.1.12). Catalysed by cellulose synthase (UDP-forming): bcsA (RHD99_00265).
- Cellobiose <=> D-Glucose. Cellobiose + H2O <=> 2 D-Glucose (R00306, EC 3.2.1.21). Catalysed by beta-glucosidase: bglX.
- Cellodextrin <=> Cellobiose. Cellodextrin + (n-2) H2O <=> (n-2) D-Glucose + Cellobiose (R02887, EC 3.2.1.21). Catalysed by beta-glucosidase: bglX.
- beta-D-Glucoside <=> D-Glucose. beta-D-Glucoside + H2O <=> D-Glucose + ROH (R03527, EC 3.2.1.21). Catalysed by beta-glucosidase: bglX.
- D-Glucarate <=> 5-Dehydro-4-deoxy-D-glucarate. D-Glucarate <=> 5-Dehydro-4-deoxy-D-glucarate + H2O (R02752, EC 4.2.1.40). Catalysed by glucarate dehydratase: gudD (RHD99_04325).
- 5-Dehydro-4-deoxy-D-glucarate <=> 2-Hydroxy-3-oxopropanoate. 5-Dehydro-4-deoxy-D-glucarate <=> Pyruvate + 2-Hydroxy-3-oxopropanoate (R02754, EC 4.1.2.20). Catalysed by 2-dehydro-3-deoxyglucarate aldolase: garL.
- D-Glucarate <=> 2-Dehydro-3-deoxy-D-glucarate. D-Glucarate <=> 2-Dehydro-3-deoxy-D-glucarate + H2O (R08056, EC 4.2.1.40). Catalysed by glucarate dehydratase: gudD.
- 3-Dehydro-L-gulonate <=> (4R,5S)-4,5,6-Trihydroxy-2,3-dioxohexanoate. 3-Dehydro-L-gulonate + NAD+ <=> (4R,5S)-4,5,6-Trihydroxy-2,3-dioxohexanoate + NADH + H+ (R02637, EC 1.1.1.130). Catalysed by 3-dehydro-L-gulonate 2-dehydrogenase: yiaK (RHD99_07420).
- 3-Dehydro-L-gulonate <=> (4R,5S)-4,5,6-Trihydroxy-2,3-dioxohexanoate. 3-Dehydro-L-gulonate + NADP+ <=> (4R,5S)-4,5,6-Trihydroxy-2,3-dioxohexanoate + NADPH + H+ (R02639, EC 1.1.1.130). Catalysed by 3-dehydro-L-gulonate 2-dehydrogenase: yiaK.
- 3-Dehydro-L-gulonate <=> 3-Dehydro-L-gulonate 6-phosphate. 3-Dehydro-L-gulonate + ATP <=> 3-Dehydro-L-gulonate 6-phosphate + ADP (R07127, EC 2.7.1.53). Catalysed by L-xylulokinase: RHD99_07440.
- L-Xylulose <=> L-Xylulose 5-phosphate. ATP + L-Xylulose <=> ADP + L-Xylulose 5-phosphate (R01901, EC 2.7.1.53). Catalysed by L-xylulokinase: RHD99_07440.
- L-Xylulose <=> L-Xylulose 1-phosphate. ATP + L-Xylulose <=> ADP + L-Xylulose 1-phosphate (R01902, EC 2.7.1.5). Catalysed by rhamnulokinase: rhaB (RHD99_01210).
- L-Xylulose 1-phosphate <=> Glycolaldehyde. L-Xylulose 1-phosphate <=> Glycerone phosphate + Glycolaldehyde (R01785, EC 4.1.2.19). Catalysed by rhamnulose-1-phosphate aldolase: rhaD (RHD99_01220).
- O-Succinyl-L-homoserine <=> 2-Oxobutanoate. O-Succinyl-L-homoserine + H2O <=> 2-Oxobutanoate + Succinate + Ammonia (R00999, EC 2.5.1.48). Catalysed by cystathionine gamma-synthase: metB.
- O-Succinyl-L-homoserine <=> L-Homocysteine. O-Succinyl-L-homoserine + Hydrogen sulfide <=> L-Homocysteine + Succinate (R01288, EC 2.5.1.48). Catalysed by cystathionine gamma-synthase: metB.
- Phenylacetyl-CoA <=> Phenylacetic acid. Phenylacetyl-CoA + H2O <=> Phenylacetic acid + CoA (R09840, EC 3.1.2.-). Catalysed by acyl-CoA thioesterase: paaI (RHD99_11685).
- 3-Hydroxyanthranilate <=> Cinnavalininate. 2 3-Hydroxyanthranilate + 4 Oxygen <=> Cinnavalininate + 2 Superoxide + 2 Hydrogen peroxide + 2 H+ (R02670, EC 1.11.1.21, 1.11.1.6). Catalysed by catalase: katE (RHD99_14430); catalase-peroxidase: katG.
- Nicotinate D-ribonucleotide <=> Nicotinate. Nicotinate D-ribonucleotide + Diphosphate + ADP + Orthophosphate <=> Nicotinate + 5-Phospho-alpha-D-ribose 1-diphosphate + ATP + H2O + H+ (R01724, EC 6.3.4.21). Catalysed by nicotinate phosphoribosyltransferase: pncB (RHD99_16395).
- Nicotinate <=> Nicotinamide. Nicotinamide + H2O <=> Nicotinate + Ammonia (R01268, EC 3.5.1.19). Catalysed by nicotinamidase/pyrazinamidase: pncA (RHD99_14555).
- Nicotinate D-ribonucleotide <=> Deamino-NAD+. Deamino-NAD+ + H2O <=> AMP + Nicotinate D-ribonucleotide (R03004, EC 3.6.1.22, 3.6.1.9). Catalysed by NAD+ diphosphatase: nudC (RHD99_22485); nucleoside triphosphate diphosphatase: mazG.
- Nicotinate D-ribonucleotide <=> Nicotinate D-ribonucleoside. Nicotinate D-ribonucleotide + H2O <=> Nicotinate D-ribonucleoside + Orthophosphate (R03346, EC 3.1.3.5). Catalysed by 5'/3'-nucleotidase: surE; 5'-nucleotidase / UDP-sugar diphosphatase: ushA.
- Nicotinate D-ribonucleoside <=> Nicotinate. Nicotinate D-ribonucleoside + Orthophosphate <=> Nicotinate + alpha-D-Ribose 1-phosphate + H+ (R02295, EC 2.4.2.1). Catalysed by purine-nucleoside phosphorylase: xapA; purine-nucleoside phosphorylase: deoD.
- NAD+ <=> NADP+. ATP + NAD+ <=> ADP + NADP+ (R00104, EC 2.7.1.23). Catalysed by NAD+ kinase: nadK (RHD99_05110).
- NAD+ <=> NADP+. NADPH + NAD+ <=> NADP+ + NADH (R00112, EC 1.6.1.1). Catalysed by NAD(P) transhydrogenase: sthA (RHD99_23145).
- NAD+ <=> Nicotinamide. NAD+ + Histone N6-acetyl-L-lysine + H2O <=> Nicotinamide + Histone-L-lysine + O-Acetyl-ADP-ribose + H+ (R10633, EC 2.3.1.286). Catalysed by NAD-dependent protein deacetylase/lipoamidase: cobB (RHD99_15155).
- NAD+ <=> Nicotinamide. NAD+ + Protein N6-acetyl-L-lysine + H2O <=> Nicotinamide + Protein lysine + O-Acetyl-ADP-ribose + H+ (R10634, EC 2.3.1.286). Catalysed by NAD-dependent protein deacetylase/lipoamidase: cobB.
- NAD+ <=> NADP+. NADPH + NAD+ + H+ <=> NADP+ + NADH + H+ (R13176, EC 7.1.1.1). Catalysed by proton-translocating NAD(P)+ transhydrogenase subunit alpha: pntA (RHD99_12715); proton-translocating NAD(P)+ transhydrogenase subunit beta: pntB (RHD99_12710).
- dGDP <=> dGTP. dGTP + Pyruvate <=> dGDP + Phosphoenolpyruvate (R01858, EC 2.7.1.40). Catalysed by pyruvate kinase: pyk, pykF.
- dGDP <=> dGMP. ATP + dGMP <=> ADP + dGDP (R02090, EC 2.7.4.8). Catalysed by guanylate kinase: gmk.
- dCDP <=> dCMP. ATP + dCMP <=> ADP + dCDP (R01665, EC 2.7.4.25). Catalysed by CMP/dCMP kinase: cmk.
- L-Alanine <=> D-Alanine (R00401, EC 5.1.1.1). Catalysed by alanine racemase: dadX (RHD99_10235), alr (RHD99_22225).
- Formate <=> CO2. Formate + NAD+ <=> H+ + CO2 + NADH (R00519, EC 1.17.1.9). Catalysed by formate dehydrogenase major subunit: fdnG (RHD99_01305); formate dehydrogenase iron-sulfur subunit: fdxH (RHD99_01310); formate dehydrogenase subunit gamma: fdoI (RHD99_01315).
- Indole <=> L-Tryptophan. L-Serine + Indole <=> L-Tryptophan + H2O (R00674, EC 4.2.1.20). Catalysed by tryptophan synthase alpha chain: trpA.
- Pyridoxal phosphate <=> Pyridoxamine phosphate. Pyridoxamine phosphate + H2O + Oxygen <=> Pyridoxal phosphate + Ammonia + Hydrogen peroxide (R00277, EC 1.4.3.5). Catalysed by pyridoxamine 5'-phosphate oxidase: pdxH.
- Pyridoxamine phosphate <=> Pyridoxamine. ATP + Pyridoxamine <=> ADP + Pyridoxamine phosphate (R02493, EC 2.7.1.35). Catalysed by pyridoxine kinase: pdxY.
- D-Gluconic acid <=> 6-Phospho-D-gluconate. ATP + D-Gluconic acid <=> ADP + 6-Phospho-D-gluconate (R01737, EC 2.7.1.12). Catalysed by gluconokinase: gntK (RHD99_00720).
- 2-Dehydro-3-deoxy-D-gluconate <=> (4S)-4,6-Dihydroxy-2,5-dioxohexanoate. 2-Dehydro-3-deoxy-D-gluconate + NAD+ <=> (4S)-4,6-Dihydroxy-2,5-dioxohexanoate + NADH + H+ (R01542, EC 1.1.1.127). Catalysed by 2-dehydro-3-deoxy-D-gluconate 5-dehydrogenase: kduD (RHD99_04000), kduD (RHD99_14405).
- O-Phospho-L-serine <=> L-Cysteine. O-Phospho-L-serine + Hydrogen sulfide <=> L-Cysteine + Orthophosphate (R07274, EC 2.5.1.47). Catalysed by cysteine synthase: RHD99_18865.
- Thiamine <=> Thiamin monophosphate. ATP + Thiamine <=> ADP + Thiamin monophosphate (R02134, EC 2.7.1.89). Catalysed by thiamine kinase: thiK (RHD99_15240).
- Thymine <=> Thymidine. Thymidine + Orthophosphate <=> Thymine + 2-Deoxy-D-ribose 1-phosphate (R01570, EC 2.4.2.2, 2.4.2.4). Catalysed by thymidine phosphorylase: deoA (RHD99_03035); purine/pyrimidine-nucleoside phosphorylase: ppnP.
- Thymidine <=> dTMP. ATP + Thymidine <=> ADP + dTMP (R01567, EC 2.7.1.21). Catalysed by thymidine kinase: tdk (RHD99_13025).
- dTTP <=> dTMP. dTTP + H2O <=> dTMP + Diphosphate (R11323, EC 3.6.1.9). Catalysed by nucleoside triphosphate diphosphatase: mazG.
- dTMP <=> Thymine. dTMP + H2O <=> Thymine + 2-Deoxy-D-ribose 1-phosphate (R12956, EC 3.2.2.10). Catalysed by pyrimidine/purine-5'-nucleotide nucleosidase: ppnN.
- Thymidine <=> dTMP. dTMP + H2O <=> Thymidine + Orthophosphate (R01569, EC 3.1.3.5, 3.1.3.89, 3.1.3.-). Catalysed by 5'/3'-nucleotidase: surE; 5'-deoxynucleotidase: yfbR; pyrimidine 5'-nucleotidase: yjjG; 5'-nucleotidase / UDP-sugar diphosphatase: ushA.
- 7,8-Diaminononanoate <=> 8-Amino-7-(carboxyamino)nonanoate. 7,8-Diaminononanoate + CO2 <=> 8-Amino-7-(carboxyamino)nonanoate (R12933, EC 6.3.3.3). Catalysed by dethiobiotin synthetase: bioD.
- 3-Hydroxypimeloyl-CoA <=> 3-Oxopimeloyl-CoA. 3-Hydroxypimeloyl-CoA + NAD+ <=> 3-Oxopimeloyl-CoA + NADH + H+ (R05305, EC 1.1.1.35). Catalysed by 3-hydroxyacyl-CoA dehydrogenase / enoyl-CoA hydratase / 3-hydroxybutyryl-CoA epimerase: fadJ; 3-hydroxyacyl-CoA dehydrogenase / enoyl-CoA hydratase / 3-hydroxybutyryl-CoA epimerase / enoyl-CoA isomerase: fadB.
- 3-Oxopimeloyl-CoA <=> Glutaryl-CoA. 3-Oxopimeloyl-CoA + CoA <=> Glutaryl-CoA + Acetyl-CoA (R05586, EC 2.3.1.16). Catalysed by acetyl-CoA acyltransferase: fadA.
- Biotin <=> Biotinyl-5'-AMP. ATP + Biotin <=> Diphosphate + Biotinyl-5'-AMP (R01074, EC 6.3.4.15). Catalysed by BirA family transcriptional regulator, biotin operon repressor / biotin---[acetyl-CoA-carboxylase] ligase: birA (RHD99_22630).
- Biotinyl-5'-AMP <=> Holo-[carboxylase]. Biotinyl-5'-AMP + Apo-[carboxylase] <=> AMP + Holo-[carboxylase] (R05145, EC 6.3.4.15). Catalysed by BirA family transcriptional regulator, biotin operon repressor / biotin---[acetyl-CoA-carboxylase] ligase: birA.
- Urea-1-carboxylate <=> CO2. Urea-1-carboxylate + H2O <=> 2 CO2 + 2 Ammonia (R00005, EC 3.5.1.54). Catalysed by allophanate hydrolase: atzF (RHD99_12095).
- HCO3- <=> CO2. HCO3- + H+ <=> CO2 + H2O (R10092, EC 4.2.1.1). Catalysed by carbonic anhydrase: can (RHD99_19895).
- Starch <=> Dextrin. Starch <=> Dextrin + Maltose (R02112, EC 3.2.1.1). Catalysed by alpha-amylase: RHD99_00765.
- Maltodextrin <=> Maltose. Maltodextrin + H2O <=> Maltose (R11262, EC 3.2.1.1). Catalysed by alpha-amylase: RHD99_00765.
- Maltose <=> D-Glucose. Maltose + H2O <=> 2 D-Glucose (R00028, EC 3.2.1.20). Catalysed by alpha-glucosidase: malZ.
- Maltose <=> D-Glucose. Amylose + n D-Glucose <=> n Maltose (R05196, EC 2.4.1.25). Catalysed by 4-alpha-glucanotransferase: malQ.
- Tetrahydrobiopterin <=> 7,8-Dihydrobiopterin. Tetrahydrobiopterin + NADP+ <=> 7,8-Dihydrobiopterin + NADPH + H+ (R11765, EC 1.5.1.3). Catalysed by dihydrofolate reductase: folA.
- O-Acetyl-L-serine <=> S-Sulfo-L-cysteine. O-Acetyl-L-serine + Thiosulfate <=> S-Sulfo-L-cysteine + Acetate (R03132, EC 2.5.1.144). Catalysed by S-sulfo-L-cysteine synthase (O-acetyl-L-serine-dependent): cysM (RHD99_06160).
- Naringenin <=> Naringenin 7-O-beta-D-glucoside. Naringenin 7-O-beta-D-glucoside + H2O <=> Naringenin + beta-D-Glucose (R13081, EC 3.2.1.21). Catalysed by beta-glucosidase: bglX.
- N-Acetylneuraminate <=> N-Acetyl-D-mannosamine. N-Acetylneuraminate <=> N-Acetyl-D-mannosamine + Pyruvate (R01811, EC 4.1.3.3). Catalysed by N-acetylneuraminate lyase: nanA (RHD99_02290).
- Tyramine <=> 4-Hydroxyphenylacetaldehyde. Tyramine + H2O + Oxygen <=> 4-Hydroxyphenylacetaldehyde + Ammonia + Hydrogen peroxide (R02382, EC 1.4.3.21). Catalysed by primary-amine oxidase: tynA.
- L-2,4-Diaminobutanoate <=> 1,3-Diaminopropane. L-2,4-Diaminobutanoate <=> 1,3-Diaminopropane + CO2 (R07650, EC 4.1.1.86). Catalysed by L-2,4-diaminobutyrate decarboxylase: RHD99_12260.
- 1,3-Diaminopropane <=> 3-Aminopropanal. 1,3-Diaminopropane + Oxygen + H2O <=> 3-Aminopropanal + Ammonia + Hydrogen peroxide (R03139, EC 1.4.3.21). Catalysed by primary-amine oxidase: tynA.
- (S)-4-Hydroxymandelonitrile <=> Dhurrin. Dhurrin + H2O <=> (S)-4-Hydroxymandelonitrile + beta-D-Glucose (R10035, EC 3.2.1.21). Catalysed by beta-glucosidase: bglX.
- Reduced FMN <=> FMN. Reduced FMN + NADP+ <=> FMN + NADPH + H+ (R05706, EC 1.5.1.38). Catalysed by FMN reductase: ssuE.
- L-Ribulose 5-phosphate <=> L-Ribulose. ATP + L-Ribulose <=> ADP + L-Ribulose 5-phosphate (R02439, EC 2.7.1.16). Catalysed by L-ribulokinase: araB.
- S-(Hydroxymethyl)glutathione <=> S-Formylglutathione. S-(Hydroxymethyl)glutathione + NAD+ <=> S-Formylglutathione + NADH + H+ (R06983, EC 1.1.1.284). Catalysed by S-(hydroxymethyl)glutathione dehydrogenase / alcohol dehydrogenase: RHD99_11390.
- S-Formylglutathione <=> Formate. S-Formylglutathione + H2O <=> Formate + Glutathione (R00527, EC 3.1.2.12). Catalysed by S-formylglutathione hydrolase: fghA (RHD99_07465).
- Molybdoenzyme molybdenum cofactor <=> Guanylyl molybdenum cofactor. Molybdoenzyme molybdenum cofactor + GTP <=> Guanylyl molybdenum cofactor + Diphosphate (R11581, EC 2.7.7.77). Catalysed by molybdenum cofactor guanylyltransferase: mobA (RHD99_23690).
- Molybdoenzyme molybdenum cofactor <=> Cytidylyl molybdenum cofactor. Molybdoenzyme molybdenum cofactor + CTP <=> Cytidylyl molybdenum cofactor + Diphosphate (R11582, EC 2.7.7.76). Catalysed by molybdenum cofactor cytidylyltransferase: RHD99_11990.
- Dopamine <=> 3,4-Dihydroxyphenylacetaldehyde. Dopamine + H2O + Oxygen <=> 3,4-Dihydroxyphenylacetaldehyde + Ammonia + Hydrogen peroxide (R04300, EC 1.4.3.21). Catalysed by primary-amine oxidase: tynA.
- 5-Oxoproline <=> L-Glutamate. ATP + 5-Oxoproline + 2 H2O <=> ADP + Orthophosphate + L-Glutamate (R00251, EC 3.5.2.9). Catalysed by 5-oxoprolinase (ATP-hydrolysing) subunit B: pxpB (RHD99_06975).
- Propanoate <=> Propanoyl-CoA. ATP + Propanoate + CoA <=> AMP + Diphosphate + Propanoyl-CoA (R00925, EC 6.2.1.1). Catalysed by acetyl-CoA synthetase: acs.
- Propanoate <=> Propanoyl phosphate. ATP + Propanoate <=> ADP + Propanoyl phosphate (R01353, EC 2.7.2.1, 2.7.2.15). Catalysed by acetate kinase: ackA; propionate kinase: tdcD (RHD99_03645).
- D-Tagatose 6-phosphate <=> D-Tagatose 1,6-bisphosphate. D-Tagatose 6-phosphate + ATP <=> D-Tagatose 1,6-bisphosphate + ADP (R03236, EC 2.7.1.11). Catalysed by 6-phosphofructokinase 2: pfkB.
- D-Tagatose 1,6-bisphosphate <=> D-Glyceraldehyde 3-phosphate. D-Tagatose 1,6-bisphosphate <=> Glycerone phosphate + D-Glyceraldehyde 3-phosphate (R01069, EC 4.1.2.40). Catalysed by tagatose 1,6-diphosphate aldolase GatY/KbaY: RHD99_20920; D-tagatose-1,6-bisphosphate aldolase subunit GatZ/KbaZ: gatZ (RHD99_20940).
- D-Tagatose 6-phosphate <=> D-Tagatose 1,6-bisphosphate. CTP + D-Tagatose 6-phosphate <=> CDP + D-Tagatose 1,6-bisphosphate (R03237, EC 2.7.1.11). Catalysed by 6-phosphofructokinase 2: pfkB.
- D-Tagatose 6-phosphate <=> D-Tagatose 1,6-bisphosphate. UTP + D-Tagatose 6-phosphate <=> UDP + D-Tagatose 1,6-bisphosphate (R03238, EC 2.7.1.11). Catalysed by 6-phosphofructokinase 2: pfkB.
- D-Tagatose 6-phosphate <=> D-Tagatose 1,6-bisphosphate. ITP + D-Tagatose 6-phosphate <=> IDP + D-Tagatose 1,6-bisphosphate (R03239, EC 2.7.1.11). Catalysed by 6-phosphofructokinase 2: pfkB.
- myo-Inositol 4-phosphate <=> myo-Inositol. myo-Inositol 4-phosphate + H2O <=> myo-Inositol + Orthophosphate (R01186, EC 3.1.3.25). Catalysed by myo-inositol-1(or 4)-monophosphatase: suhB.
- 4-Aminobutyraldehyde <=> 4-Aminobutanoate. 4-Aminobutyraldehyde + NAD+ + H2O <=> 4-Aminobutanoate + NADH + H+ (R02549, EC 1.2.1.19). Catalysed by aminobutyraldehyde dehydrogenase: patD.
- N-Methylputrescine <=> 1-Methylpyrrolinium. N-Methylputrescine + Oxygen + H+ <=> 1-Methylpyrrolinium + Hydrogen peroxide + Ammonia (R04027, EC 1.4.3.21). Catalysed by primary-amine oxidase: tynA.
- Putrescine <=> N-Acetylputrescine. Acetyl-CoA + Putrescine <=> CoA + N-Acetylputrescine (R01154, EC 2.3.1.57). Catalysed by diamine N-acetyltransferase: speG (RHD99_10690).
- Putrescine <=> 4-Aminobutyraldehyde. Putrescine + 2-Oxoglutarate <=> 4-Aminobutyraldehyde + L-Glutamate (R01155, EC 2.6.1.82). Catalysed by putrescine aminotransferase: ygjG.
- Spermidine <=> 1,3-Diaminopropane + 4-Aminobutyraldehyde. Spermidine + Oxygen + H2O <=> 1,3-Diaminopropane + 4-Aminobutyraldehyde + Hydrogen peroxide (R01914, EC 1.5.99.6). Catalysed by spermidine dehydrogenase: RHD99_10420.
- Spermidine <=> 1,3-Diaminopropane + 4-Aminobutyraldehyde. Spermidine + Acceptor + H2O <=> 1,3-Diaminopropane + 4-Aminobutyraldehyde + Reduced acceptor (R01915, EC 1.5.99.6). Catalysed by spermidine dehydrogenase: RHD99_10420.
- 3,4-Dihydroxymandelaldehyde <=> 3,4-Dihydroxyphenylethyleneglycol. 3,4-Dihydroxyphenylethyleneglycol + NAD+ <=> 3,4-Dihydroxymandelaldehyde + NADH + H+ (R04880, EC 1.1.1.1). Catalysed by S-(hydroxymethyl)glutathione dehydrogenase / alcohol dehydrogenase: RHD99_11390; acetaldehyde dehydrogenase / alcohol dehydrogenase: adhE; alcohol dehydrogenase, propanol-preferring: adhP.
- Creatinine <=> N-Methylhydantoin. Creatinine + H2O <=> N-Methylhydantoin + Ammonia (R02922, EC 3.5.4.21). Catalysed by cytosine/creatinine deaminase: RHD99_01670.
- L-Glutamate 5-semialdehyde <=> L-Glutamate. L-Glutamate 5-semialdehyde + NAD+ + H2O <=> L-Glutamate + NADH + H+ (R00245, EC 1.2.1.88). Catalysed by RHH-type transcriptional regulator, proline utilization regulon repressor / proline dehydrogenase / delta 1-pyrroline-5-carboxylate dehydrogenase: putA.
- 3'-Phosphoadenylyl sulfate <=> Adenylyl sulfate. 3'-Phosphoadenylyl sulfate + H2O <=> Adenylyl sulfate + Orthophosphate (R00508, EC 3.1.3.7). Catalysed by 3'(2'), 5'-bisphosphate nucleotidase: cysQ (RHD99_21275).
- Galactitol <=> Galactitol 1-phosphate. Galactitol + Protein N(pi)-phospho-L-histidine <=> Galactitol 1-phosphate + Protein histidine (R05570, EC 2.7.1.200). Catalysed by galactitol PTS system EIIA component: gatA (RHD99_20945); galactitol PTS system EIIB component: gatB (RHD99_20950).
- Galactitol 1-phosphate <=> D-Tagatose 6-phosphate. Galactitol 1-phosphate + NAD+ <=> D-Tagatose 6-phosphate + NADH + H+ (R05571, EC 1.1.1.251). Catalysed by galactitol-1-phosphate 5-dehydrogenase: gatD (RHD99_20960).
- Lactose <=> alpha-D-Glucose + D-Galactose. Lactose + H2O <=> alpha-D-Glucose + D-Galactose (R01678, EC 3.2.1.23). Catalysed by evolved beta-galactosidase subunit alpha: ebgA (RHD99_10280).
- sn-Glycerol 3-phosphate <=> Glycerone phosphate. sn-Glycerol 3-phosphate + NAD+ <=> Glycerone phosphate + NADH + H+ (R00842, EC 1.1.1.94). Catalysed by glycerol-3-phosphate dehydrogenase (NAD(P)+): gpsA (RHD99_23380).
- sn-Glycerol 3-phosphate <=> Glycerone phosphate. sn-Glycerol 3-phosphate + NADP+ <=> Glycerone phosphate + NADPH + H+ (R00844, EC 1.1.1.94). Catalysed by glycerol-3-phosphate dehydrogenase (NAD(P)+): gpsA.
- sn-Glycerol 3-phosphate <=> Glycerol. ATP + Glycerol <=> ADP + sn-Glycerol 3-phosphate (R00847, EC 2.7.1.30). Catalysed by glycerol kinase: glpK (RHD99_23305).
- sn-Glycerol 3-phosphate <=> Glycerone phosphate. sn-Glycerol 3-phosphate + FAD <=> Glycerone phosphate + FADH2 (R00848, EC 1.1.5.3). Catalysed by glycerol-3-phosphate dehydrogenase: glpD (RHD99_01440), glpA (RHD99_17425); glycerol-3-phosphate dehydrogenase subunit B: glpB (RHD99_17430).

The pathway described above: Metabolic pathways - Buttiauxella selenatireducens
KEGG pathway bsel01100
